A KEGG organism pathway
Organism: Candidatus Nitrososphaera gargensis (Prokaryotes > Archaea > Nitrososphaerota > Nitrososphaera)
Genes are placed on KEGG's reference pathway by orthology. The organism may not use every step.

[Reactions]
- Acetoacetyl-[acp] => (3R)-3-Hydroxybutanoyl-[acyl-carrier protein]. (3R)-3-Hydroxybutanoyl-[acyl-carrier protein] + NADP+ <=> Acetoacetyl-[acp] + NADPH + H+ (R04533, EC 1.1.1.100). Catalysed by 3-oxoacyl-[acyl-carrier protein] reductase: Ngar_c11430, fabG2 (Ngar_c18080).
- 3-Oxohexanoyl-[acp] => (3R)-3-Hydroxyhexanoyl-[acyl-carrier protein]. (3R)-3-Hydroxyhexanoyl-[acyl-carrier protein] + NADP+ <=> 3-Oxohexanoyl-[acp] + NADPH + H+ (R04953, EC 1.1.1.100). Catalysed by 3-oxoacyl-[acyl-carrier protein] reductase: Ngar_c11430, fabG2.
- 3-Oxooctanoyl-[acp] => (3R)-3-Hydroxyoctanoyl-[acyl-carrier protein]. (3R)-3-Hydroxyoctanoyl-[acyl-carrier protein] + NADP+ <=> 3-Oxooctanoyl-[acp] + NADPH + H+ (R04536, EC 1.1.1.100). Catalysed by 3-oxoacyl-[acyl-carrier protein] reductase: Ngar_c11430, fabG2.
- 3-Oxodecanoyl-[acp] => (3R)-3-Hydroxydecanoyl-[acyl-carrier protein]. (3R)-3-Hydroxydecanoyl-[acyl-carrier protein] + NADP+ <=> 3-Oxodecanoyl-[acp] + NADPH (R04534, EC 1.1.1.100). Catalysed by 3-oxoacyl-[acyl-carrier protein] reductase: Ngar_c11430, fabG2.
- 3-Oxododecanoyl-[acp] => (3R)-3-Hydroxydodecanoyl-[acyl-carrier protein]. (3R)-3-Hydroxydodecanoyl-[acyl-carrier protein] + NADP+ <=> 3-Oxododecanoyl-[acp] + NADPH + H+ (R04964, EC 1.1.1.100). Catalysed by 3-oxoacyl-[acyl-carrier protein] reductase: Ngar_c11430, fabG2.
- 3-Oxotetradecanoyl-[acp] => (3R)-3-Hydroxytetradecanoyl-[acyl-carrier protein]. (3R)-3-Hydroxytetradecanoyl-[acyl-carrier protein] + NADP+ <=> 3-Oxotetradecanoyl-[acp] + NADPH + H+ (R04566, EC 1.1.1.100). Catalysed by 3-oxoacyl-[acyl-carrier protein] reductase: Ngar_c11430, fabG2.
- 3-Oxohexadecanoyl-[acp] => (3R)-3-Hydroxypalmitoyl-[acyl-carrier protein]. (3R)-3-Hydroxypalmitoyl-[acyl-carrier protein] + NADP+ <=> 3-Oxohexadecanoyl-[acp] + NADPH + H+ (R04543, EC 1.1.1.100). Catalysed by 3-oxoacyl-[acyl-carrier protein] reductase: Ngar_c11430, fabG2.
- 3-Oxohexanoyl-CoA <=> Butanoyl-CoA + Acetyl-CoA. Acetyl-CoA + Butanoyl-CoA <=> CoA + 3-Oxohexanoyl-CoA (R01177, EC 2.3.1.9). Catalysed by acetyl-CoA C-acetyltransferase: Ngar_c00180, Ngar_c17490.
- Acetoacetyl-CoA <=> Acetyl-CoA. 2 Acetyl-CoA <=> CoA + Acetoacetyl-CoA (R00238, EC 2.3.1.9). Catalysed by acetyl-CoA C-acetyltransferase: Ngar_c00180, Ngar_c17490.
- 3-Oxostearoyl-[acp] => (3R)-3-Hydroxyoctadecanoyl-[acyl-carrier protein]. 3-Oxostearoyl-[acp] + NADPH + H+ <=> (3R)-3-Hydroxyoctadecanoyl-[acyl-carrier protein] + NADP+ (R07763, EC 1.1.1.100). Catalysed by 3-oxoacyl-[acyl-carrier protein] reductase: Ngar_c11430, fabG2.

Name of this pathway: Fatty acid metabolism - Candidatus Nitrososphaera gargensis
KEGG pathway nga01212
Class: Pathway map
